One subsystem of AGORA2 Campylobacter jejuni subsp jejuni 1997 11, a genome-scale metabolic model of Campylobacter jejuni subsp jejuni 1997 11, version 2.01: 211 reactions.

- 2-Demethylmenaquinone 8 [extracellular space] ⇌ 2-Demethylmenaquinone 8 [periplasm]. 2-Demethylmenaquinone 8 diffusion extracellular to periplasm, no gene assigned.
- 2-Demethylmenaquinone 8 [periplasm] + ATP [cytosol] + H2O [cytosol] → 2-Demethylmenaquinone 8 [cytosol] + ADP [cytosol] + H+ [cytosol] + phosphate [cytosol]. 2-Demethylmenaquinone 8 uptake via ABC transporter, periplasmatic, no gene assigned.
- 7-Aminoclonazepam [extracellular space] ⇌ 7-Aminoclonazepam [periplasm]. 7-Aminoclonazepam diffusion extracellular to periplasm, no gene assigned.
- 7-Aminoclonazepam [periplasm] ⇌ 7-Aminoclonazepam [cytosol]. 7-Aminoclonazepam transport, reversible, hypothetical reaction, periplasmatic, no gene assigned.
- Acetaldehyde [extracellular space] ⇌ Acetaldehyde [periplasm]. acetaldehyde diffusion extracellular to periplasm, no gene assigned.
- Acetaldehyde [periplasm] ⇌ Acetaldehyde [cytosol]. Acetaldehyde Reversible Transport, periplasmatic, no gene assigned.
- Acetate [extracellular space] ⇌ Acetate [periplasm]. acetate diffusion extracellular to periplasm, no gene assigned.
- Acetate [periplasm] ⇌ Acetate [cytosol]. acetate transporter, periplasmatic, no gene assigned.
- Adenine [extracellular space] ⇌ Adenine [periplasm]. Adenine diffusion extracellular to periplasm, no gene assigned.
- 2-Oxoglutarate [extracellular space] ⇌ 2-Oxoglutarate [periplasm]. 2-Oxoglutarate diffusion extracellular to periplasm, no gene assigned.
- 2-Oxoglutarate [periplasm] + H+ [periplasm] ⇌ 2-Oxoglutarate [cytosol] + H+ [cytosol]. 2-oxoglutarate reversible transport via symport, periplasmatic, no gene assigned.
- L-alanyl-L-aspartate [extracellular space] ⇌ L-alanyl-L-aspartate [periplasm]. L-alanyl-L-aspartate diffusion extracellular to periplasm, no gene assigned.
- L-alanyl-L-aspartate [periplasm] + ATP [cytosol] + H2O [cytosol] → ADP [cytosol] + L-alanyl-L-aspartate [cytosol] + H+ [cytosol] + phosphate [cytosol]. L-alanyl-L-aspartate transport via ABC system, periplasmatic, no gene assigned.
- L-alanyl-L-glutamine [extracellular space] ⇌ L-alanyl-L-glutamine [periplasm]. L-alanyl-L-glutamine diffusion extracellular to periplasm, no gene assigned.
- L-alanyl-L-glutamine [periplasm] + ATP [cytosol] + H2O [cytosol] → ADP [cytosol] + L-alanyl-L-glutamine [cytosol] + H+ [cytosol] + phosphate [cytosol]. L-alanyl-L-glutamine transport via ABC system, periplasmatic, no gene assigned.
- L-alanyl-L-glutamate [extracellular space] ⇌ L-alanyl-L-glutamate [periplasm]. L-alanyl-L-glutamate diffusion extracellular to periplasm, no gene assigned.
- L-alanyl-L-glutamate [periplasm] + ATP [cytosol] + H2O [cytosol] → ADP [cytosol] + L-alanyl-L-glutamate [cytosol] + H+ [cytosol] + phosphate [cytosol]. L-alanyl-L-glutamate transport via ABC system, periplasmatic, no gene assigned.
- L-alanylglycine [extracellular space] ⇌ L-alanylglycine [periplasm]. L-alanylglycine diffusion extracellular to periplasm, no gene assigned.
- L-alanylglycine [periplasm] + ATP [cytosol] + H2O [cytosol] → ADP [cytosol] + L-alanylglycine [cytosol] + H+ [cytosol] + phosphate [cytosol]. L-alanylglycine transport via ABC system, periplasmatic, no gene assigned.
- L-alanyl-L-histidine [extracellular space] ⇌ L-alanyl-L-histidine [periplasm]. L-alanyl-L-histidine diffusion extracellular to periplasm, no gene assigned.
- L-alanyl-L-histidine [periplasm] + ATP [cytosol] + H2O [cytosol] → ADP [cytosol] + L-alanyl-L-histidine [cytosol] + H+ [cytosol] + phosphate [cytosol]. L-alanyl-L-histidine transport via ABC system, periplasmatic, no gene assigned.
- L-alanyl-L-leucine [extracellular space] ⇌ L-alanyl-L-leucine [periplasm]. L-alanyl-L-leucine diffusion extracellular to periplasm, no gene assigned.
- L-alanyl-L-leucine [periplasm] + ATP [cytosol] + H2O [cytosol] → ADP [cytosol] + L-alanyl-L-leucine [cytosol] + H+ [cytosol] + phosphate [cytosol]. L-alanyl-L-leucine transport via ABC system, periplasmatic, no gene assigned.
- L-alanyl-L-threonine [extracellular space] ⇌ L-alanyl-L-threonine [periplasm]. L-alanyl-L-threonine diffusion extracellular to periplasm, no gene assigned.
- L-alanyl-L-threonine [periplasm] + ATP [cytosol] + H2O [cytosol] → ADP [cytosol] + L-alanyl-L-threonine [cytosol] + H+ [cytosol] + phosphate [cytosol]. L-alanyl-L-threonine transport via ABC system, periplasmatic, no gene assigned.
- 7-Amino Nitrozepam [extracellular space] ⇌ 7-Amino Nitrozepam [periplasm]. 7-Amino Nitrozepam diffusion extracellular to periplasm, no gene assigned.
- 7-Amino Nitrozepam [periplasm] ⇌ 7-Amino Nitrozepam [cytosol]. 7-Amino Nitrozepam transport, reversible, hypothetical reaction, periplasmatic, no gene assigned.
- L-asparagine [extracellular space] ⇌ L-asparagine [periplasm]. L-asparagine diffusion extracellular to periplasm, no gene assigned.
- L-asparagine [periplasm] + H+ [periplasm] ⇌ L-asparagine [cytosol] + H+ [cytosol]. L-asparagine reversible transport via proton symport, periplasmatic, no gene assigned.
- arsenite [extracellular space] ⇌ arsenite [periplasm]. arsenite diffusion extracellular to periplasm, no gene assigned.
- arsenite [periplasm] ⇌ arsenite [cytosol]. arsenite transport via diffusion, periplasmatic, no gene assigned.
- arsenate [extracellular space] ⇌ arsenate [periplasm]. arsenate diffusion extracellular to periplasm, no gene assigned.
- arsenate [periplasm] ⇌ arsenate [cytosol]. Arsenate transport via permease, periplasmatic, no gene assigned.
- L-aspartate [extracellular space] ⇌ L-aspartate [periplasm]. L-aspartate diffusion extracellular to periplasm, no gene assigned.
- L-aspartate [periplasm] + 3 H+ [periplasm] → L-aspartate [cytosol] + 3 H+ [cytosol]. L-asparate transport via proton symport (3 H), periplasmatic, no gene assigned.
- L-aspartate [periplasm] + H+ [periplasm] → L-aspartate [cytosol] + H+ [cytosol]. L-aspartate transport in via proton symport, periplasmatic, no gene assigned.
- Benzamide [periplasm] + H+ [periplasm] ⇌ Benzamide [cytosol] + H+ [cytosol]. Benzamide transport via proton symport, periplasm, no gene assigned.
- benzoate [cytosol] → benzoate [periplasm]. beta-glucuronidase reaction product export Benzoate, periplasmatic, no gene assigned.
- benzoate [extracellular space] ⇌ benzoate [periplasm]. benzoate diffusion extracellular to periplasm, no gene assigned.
- chenodeoxycholate [extracellular space] ⇌ chenodeoxycholate [periplasm]. chenodeoxycholate diffusion extracellular to periplasm, no gene assigned.
- calcium(2+) [extracellular space] ⇌ calcium(2+) [periplasm]. calcium(2+) diffusion extracellular to periplasm (EC 3.6.3.8), no gene assigned.
- calcium(2+) [periplasm] + H+ [cytosol] → calcium(2+) [cytosol] + H+ [periplasm]. Calcium transport via proton antiport, irreversible, periplasmatic, no gene assigned.
- ATP [cytosol] + Cadmium [cytosol] + H2O [cytosol] → ADP [cytosol] + Cadmium [periplasm] + H+ [cytosol] + phosphate [cytosol]. cadmium transport out via ABC system, periplasmatic, no gene assigned.
- Cadmium [cytosol] + H+ [periplasm] + potassium [periplasm] ⇌ Cadmium [periplasm] + H+ [cytosol] + potassium [cytosol]. cadmium transport out via antiport, reversible, periplasmatic, no gene assigned.
- Cadmium [extracellular space] ⇌ Cadmium [periplasm]. Cadmium diffusion extracellular to periplasm, no gene assigned.
- potassium [periplasm] ⇌ potassium [cytosol]. potassium transport via uniport reversible (facilitated diffusion), periplasmatic, no gene assigned.
- H+ [periplasm] + potassium [cytosol] → H+ [cytosol] + potassium [periplasm]. potassium proton antiporter irreversible, periplasmatic, no gene assigned.
- potassium [extracellular space] ⇌ potassium [periplasm]. potassium diffusion extracellular to periplasm, no gene assigned.
- H+ [periplasm] + potassium [periplasm] + Zinc [cytosol] ⇌ H+ [cytosol] + potassium [cytosol] + Zinc [periplasm]. ZN2t4, periplasmatic, no gene assigned.
- Zinc [extracellular space] ⇌ Zinc [periplasm]. Zinc diffusion extracellular to periplasm, no gene assigned.
- ATP [cytosol] + H2O [cytosol] + Zinc [periplasm] → ADP [cytosol] + H+ [cytosol] + phosphate [cytosol] + Zinc [cytosol]. zinc transport via ABC system, periplasmatic (EC 3.6.3.5), no gene assigned.
- L-cysteinylglycine [extracellular space] ⇌ L-cysteinylglycine [periplasm]. L-cysteinylglycine diffusion extracellular to periplasm, no gene assigned.
- ATP [cytosol] + L-cysteinylglycine [periplasm] + H2O [cytosol] → ADP [cytosol] + L-cysteinylglycine [cytosol] + H+ [cytosol] + phosphate [cytosol]. L-cysteinylglycine transport via ABC system, periplasmatic, no gene assigned.
- Chloramphenicol [extracellular space] ⇌ Chloramphenicol [periplasm]. Chloramphenicol diffusion extracellular to periplasm, no gene assigned.
- Chloramphenicol [periplasm] ⇌ Chloramphenicol [cytosol]. Chloramphenicol transport, reversible, hypothetical reaction, periplasmatic, no gene assigned.
- Cholate [extracellular space] ⇌ Cholate [periplasm]. Cholate diffusion extracellular to periplasm, no gene assigned.
- Chloride [extracellular space] ⇌ Chloride [periplasm]. Chloride diffusion extracellular to periplasm, no gene assigned.
- Chloride [periplasm] ⇌ Chloride [cytosol]. Major Facilitator(MFS) TCDB:2.A.1.14.6, periplasmatic, no gene assigned.
- CO2 [extracellular space] ⇌ CO2 [periplasm]. carbon dioxide diffusion extracellular to periplasm, no gene assigned.
- CO2 [periplasm] ⇌ CO2 [cytosol]. CO2 Transporter via Diffusion, periplasmatic, no gene assigned.
- Co2+ [extracellular space] ⇌ Co2+ [periplasm]. Co2+ diffusion extracellular to periplasm, no gene assigned.
- Co2+ [cytosol] ⇌ Co2+ [periplasm]. cobalt transport in/out via permease (no H+), periplasmatic, no gene assigned.
- Cu2+ [extracellular space] ⇌ Cu2+ [periplasm]. Cu2+ diffusion extracellular to periplasm, no gene assigned.
- ATP [cytosol] + Cu2+ [periplasm] + H2O [cytosol] → ADP [cytosol] + Cu2+ [cytosol] + H+ [cytosol] + phosphate [cytosol]. Copper transport via ABC system, periplasmatic, no gene assigned.
- ATP [cytosol] + Cu2+ [cytosol] + H2O [cytosol] → ADP [cytosol] + Cu2+ [periplasm] + H+ [cytosol] + phosphate [cytosol]. Copper export via ATPase, periplasmatic, no gene assigned.
- L-cysteine [extracellular space] ⇌ L-cysteine [periplasm]. L-cysteine diffusion extracellular to periplasm, no gene assigned.
- L-cysteine [periplasm] + H+ [periplasm] ⇌ L-cysteine [cytosol] + H+ [cytosol]. L-cysteine reversible transport via proton symport, periplasmatic, no gene assigned.
- Clonazepam [extracellular space] ⇌ Clonazepam [periplasm]. Clonazepam diffusion extracellular to periplasm, no gene assigned.
- Clonazepam [periplasm] ⇌ Clonazepam [cytosol]. Clonazepam transport, reversible, hypothetical reaction, periplasmatic, no gene assigned.
- deoxycholic acid [extracellular space] ⇌ deoxycholic acid [periplasm]. deoxycholic acid diffusion extracellular to periplasm, no gene assigned.
- glycochenodeoxycholate [extracellular space] ⇌ glycochenodeoxycholate [periplasm]. glycochenodeoxycholate diffusion extracellular to periplasm, no gene assigned.
- Dimethyl sulfoxide [extracellular space] ⇌ Dimethyl sulfoxide [periplasm]. Dimethyl sulfoxide diffusion extracellular to periplasm, no gene assigned.
- Dimethyl sulfide [extracellular space] ⇌ Dimethyl sulfide [periplasm]. Dimethyl sulfide diffusion extracellular to periplasm, no gene assigned.
- Ethanol [extracellular space] ⇌ Ethanol [periplasm]. ethanol diffusion extracellular to periplasm, no gene assigned.
- Ethanol [periplasm] + H+ [periplasm] ⇌ Ethanol [cytosol] + H+ [cytosol]. ethanol reversible transport via proton symport, periplasmatic, no gene assigned.
- Fe2+ [extracellular space] ⇌ Fe2+ [periplasm]. Fe2+ diffusion extracellular to periplasm, no gene assigned.
- ATP [cytosol] + Fe2+ [periplasm] + H2O [cytosol] → ADP [cytosol] + Fe2+ [cytosol] + H+ [cytosol] + phosphate [cytosol]. iron (II) transport via ABC system, periplasmatic, no gene assigned.
- Fe3+ [extracellular space] ⇌ Fe3+ [periplasm]. Fe3+ diffusion extracellular to periplasm, no gene assigned.
- ATP [cytosol] + Fe3+ [periplasm] + H2O [cytosol] → ADP [cytosol] + Fe3+ [cytosol] + H+ [cytosol] + phosphate [cytosol]. iron (III) transport via ABC system, periplasmatic (EC 3.6.3.30), no gene assigned.
- Ferrichrome [extracellular space] ⇌ Ferrichrome [periplasm]. Ferrichrome diffusion extracellular to periplasm, no gene assigned.
- ATP [cytosol] + Ferrichrome [periplasm] + H2O [cytosol] → ADP [cytosol] + Ferrichrome [cytosol] + H+ [cytosol] + phosphate [cytosol]. Ferrichrome transport via ABC module, periplasmatic (EC 3.6.3.34), no gene assigned.
- Fumarate [extracellular space] ⇌ Fumarate [periplasm]. Fumarate diffusion extracellular to periplasm, no gene assigned.
- Fumarate [periplasm] + H+ [periplasm] ⇌ Fumarate [cytosol] + H+ [cytosol]. fumarate reversible transport via symport, periplasmatic, no gene assigned.
- glycolaldehyde [extracellular space] ⇌ glycolaldehyde [periplasm]. glycolaldehyde diffusion extracellular to periplasm, no gene assigned.
- glycolaldehyde [periplasm] ⇌ glycolaldehyde [cytosol]. Glycoaldehydye reversible transport, periplasmatic, no gene assigned.
- glycocholate [extracellular space] ⇌ glycocholate [periplasm]. Glycocholate diffusion extracellular to periplasm, no gene assigned.
- L-glutamate [extracellular space] ⇌ L-glutamate [periplasm]. L-glutamate diffusion extracellular to periplasm, no gene assigned.
- L-glutamate [periplasm] + Sodium [periplasm] ⇌ L-glutamate [cytosol] + Sodium [cytosol]. Na+/glutamate symport (reversible), periplasmatic, no gene assigned.
- Glycyl-L-asparagine [extracellular space] ⇌ Glycyl-L-asparagine [periplasm]. Glycyl-L-asparagine diffusion extracellular to periplasm, no gene assigned.
- ATP [cytosol] + Glycyl-L-asparagine [periplasm] + H2O [cytosol] → ADP [cytosol] + Glycyl-L-asparagine [cytosol] + H+ [cytosol] + phosphate [cytosol]. Glycyl-L-asparagine transport via ABC system, periplasmatic, no gene assigned.
- Glycyl-L-aspartate [extracellular space] ⇌ Glycyl-L-aspartate [periplasm]. Glycyl-L-aspartate diffusion extracellular to periplasm, no gene assigned.
- ATP [cytosol] + Glycyl-L-aspartate [periplasm] + H2O [cytosol] → ADP [cytosol] + Glycyl-L-aspartate [cytosol] + H+ [cytosol] + phosphate [cytosol]. Glycyl-L-aspartate transport via ABC system, periplasmatic, no gene assigned.
- Glycerol 3-phosphate [extracellular space] ⇌ Glycerol 3-phosphate [periplasm]. Glycerol 3-phosphate diffusion extracellular to periplasm, no gene assigned.
- Glycerol 3-phosphate [periplasm] + H+ [periplasm] ⇌ Glycerol 3-phosphate [cytosol] + H+ [cytosol]. glycerol-3-phosphate transport in via proton symport, periplasmatic, no gene assigned.
- Gly-Cys [extracellular space] ⇌ Gly-Cys [periplasm]. Gly-Cys diffusion extracellular to periplasm, no gene assigned.
- ATP [cytosol] + Gly-Cys [periplasm] + H2O [cytosol] → ADP [cytosol] + Gly-Cys [cytosol] + H+ [cytosol] + phosphate [cytosol]. Gly-Cys ABC transporter, periplasmatic, no gene assigned.
- Glycerol [extracellular space] ⇌ Glycerol [periplasm]. Glycerol diffusion extracellular to periplasm, no gene assigned.
- Glycerol [cytosol] ⇌ Glycerol [periplasm]. Glycerol Transport via Channel, periplasmatic, no gene assigned.
- Glycyl-L-glutamine [extracellular space] ⇌ Glycyl-L-glutamine [periplasm]. Glycyl-L-glutamine diffusion extracellular to periplasm, no gene assigned.
- ATP [cytosol] + Glycyl-L-glutamine [periplasm] + H2O [cytosol] → ADP [cytosol] + Glycyl-L-glutamine [cytosol] + H+ [cytosol] + phosphate [cytosol]. Glycyl-L-glutamine transport via ABC system, periplasmatic, no gene assigned.
- Glycyl-L-glutamate [extracellular space] ⇌ Glycyl-L-glutamate [periplasm]. Glycyl-L-glutamate diffusion extracellular to periplasm, no gene assigned.
- ATP [cytosol] + Glycyl-L-glutamate [periplasm] + H2O [cytosol] → ADP [cytosol] + Glycyl-L-glutamate [cytosol] + H+ [cytosol] + phosphate [cytosol]. Glycyl-L-glutamate transport via ABC system, periplasmatic, no gene assigned.
- Glycylleucine [extracellular space] ⇌ Glycylleucine [periplasm]. Glycylleucine diffusion extracellular to periplasm, no gene assigned.
- Glycylleucine [periplasm] + H+ [periplasm] → Glycylleucine [cytosol] + H+ [cytosol]. Transport of Glycylleucine by the Apical Pept1 Amino Acid Transporters, periplasmatic, no gene assigned.
- Glycyl-L-methionine [extracellular space] ⇌ Glycyl-L-methionine [periplasm]. Glycyl-L-methionine diffusion extracellular to periplasm, no gene assigned.
- ATP [cytosol] + Glycyl-L-methionine [periplasm] + H2O [cytosol] → ADP [cytosol] + Glycyl-L-methionine [cytosol] + H+ [cytosol] + phosphate [cytosol]. Glycyl-L-methionine transport via ABC system, periplasmatic, no gene assigned.
- Glycylphenylalanine [extracellular space] ⇌ Glycylphenylalanine [periplasm]. Glycylphenylalanine diffusion extracellular to periplasm, no gene assigned.
- ATP [cytosol] + Glycylphenylalanine [periplasm] + H2O [cytosol] → ADP [cytosol] + Glycylphenylalanine [cytosol] + H+ [cytosol] + phosphate [cytosol]. Glycyl-L-phenylalanine transport via ABC system, periplasmatic, no gene assigned.
- Glycylproline [extracellular space] ⇌ Glycylproline [periplasm]. Glycylproline diffusion extracellular to periplasm, no gene assigned.
- ATP [cytosol] + Glycylproline [periplasm] + H2O [cytosol] → ADP [cytosol] + Glycylproline [cytosol] + H+ [cytosol] + phosphate [cytosol]. Glycyl-L-proline transport via ABC system, periplasmatic, no gene assigned.
- Glycyl-L-tyrosine [extracellular space] ⇌ Glycyl-L-tyrosine [periplasm]. Glycyl-L-tyrosine diffusion extracellular to periplasm, no gene assigned.
- ATP [cytosol] + Glycyl-L-tyrosine [periplasm] + H2O [cytosol] → ADP [cytosol] + Glycyl-L-tyrosine [cytosol] + H+ [cytosol] + phosphate [cytosol]. Glycyl-L-tyrosine transport via ABC system, periplasmatic, no gene assigned.
- Glycine [extracellular space] ⇌ Glycine [periplasm]. Glycine diffusion extracellular to periplasm, no gene assigned.
- H2O [extracellular space] ⇌ H2O [periplasm]. Water diffusion extracellular to periplasm, no gene assigned.
- H2O [periplasm] ⇌ H2O [cytosol]. H2O Transport via Diffusion, periplasmatic, no gene assigned.
- ATP [cytosol] + H2O [cytosol] + Hg2+ [cytosol] → ADP [cytosol] + H+ [cytosol] + Hg2+ [periplasm] + phosphate [cytosol]. Mercury (Hg+2) ABC transporter, periplasmatic, no gene assigned.
- Hg2+ [extracellular space] ⇌ Hg2+ [periplasm]. Hg2+ diffusion extracellular to periplasm, no gene assigned.
- H+ [extracellular space] ⇌ H+ [periplasm]. proton diffusion extracellular to periplasm, no gene assigned.
- L-isoleucine [extracellular space] ⇌ L-isoleucine [periplasm]. L-isoleucine diffusion extracellular to periplasm, no gene assigned.
- ATP [cytosol] + H2O [cytosol] + L-isoleucine [periplasm] → ADP [cytosol] + H+ [cytosol] + L-isoleucine [cytosol] + phosphate [cytosol]. L-isoleucine transport via ABC system, periplasmatic, no gene assigned.
- D-lactate [extracellular space] ⇌ D-lactate [periplasm]. D-lactate diffusion extracellular to periplasm, no gene assigned.
- H+ [periplasm] + D-lactate [periplasm] ⇌ H+ [cytosol] + D-lactate [cytosol]. D-Lactate Transport via Proton Symport, periplasmatic, no gene assigned.
- L-lactate [extracellular space] ⇌ L-lactate [periplasm]. L-lactate diffusion extracellular to periplasm, no gene assigned.
- H+ [periplasm] + L-lactate [periplasm] ⇌ H+ [cytosol] + L-lactate [cytosol]. L-Lactate Reversible Transport via Proton Symport, periplasmatic, no gene assigned.
- L-leucine [extracellular space] ⇌ L-leucine [periplasm]. L-leucine diffusion extracellular to periplasm, no gene assigned.
- ATP [cytosol] + H2O [cytosol] + L-leucine [periplasm] → ADP [cytosol] + H+ [cytosol] + L-leucine [cytosol] + phosphate [cytosol]. L-leucine transport via ABC system, periplasmatic, no gene assigned.
- L-lysine [extracellular space] ⇌ L-lysine [periplasm]. L-lysine diffusion extracellular to periplasm, no gene assigned.
- H+ [periplasm] + L-lysine [cytosol] ⇌ H+ [cytosol] + L-lysine [periplasm]. L-lysine transport out via proton antiport reversible, periplasmatic, no gene assigned.
- Glycodeoxycholic Acid [extracellular space] ⇌ Glycodeoxycholic Acid [periplasm]. Glycodeoxycholic Acid diffusion extracellular to periplasm, no gene assigned.
- L-malate [extracellular space] ⇌ L-malate [periplasm]. (S)-malate(2-) diffusion extracellular to periplasm, no gene assigned.
- L-malate [periplasm] + Sodium [periplasm] ⇌ L-malate [cytosol] + Sodium [cytosol]. na1[c]/malate symporter, periplasmatic, no gene assigned.
- H+ [periplasm] + L-malate [periplasm] ⇌ H+ [cytosol] + L-malate [cytosol]. L-malate reversible transport via proton symport, periplasmatic, no gene assigned.
- methanol [extracellular space] ⇌ methanol [periplasm]. methanol diffusion extracellular to periplasm, no gene assigned.
- methanol [periplasm] ⇌ methanol [cytosol]. Methanol Diffusion, periplasmatic, no gene assigned.
- L-methionyl-L-alanine [extracellular space] ⇌ L-methionyl-L-alanine [periplasm]. L-methionyl-L-alanine diffusion extracellular to periplasm, no gene assigned.
- ATP [cytosol] + H2O [cytosol] + L-methionyl-L-alanine [periplasm] → ADP [cytosol] + H+ [cytosol] + L-methionyl-L-alanine [cytosol] + phosphate [cytosol]. L-methionyl-L-alanine transport via ABC system, periplasmatic, no gene assigned.
- L-methionine-R-sulfoxide [extracellular space] ⇌ L-methionine-R-sulfoxide [periplasm]. L-methionine-R-sulfoxide diffusion extracellular to periplasm, no gene assigned.
- ATP [cytosol] + H2O [cytosol] + L-methionine-R-sulfoxide [periplasm] → ADP [cytosol] + H+ [cytosol] + L-methionine-R-sulfoxide [cytosol] + phosphate [cytosol]. L-methionine R-oxide transport via ABC system, periplasmatic, no gene assigned.
- L-Methionine Sulfoxide [extracellular space] ⇌ L-Methionine Sulfoxide [periplasm]. L-Methionine Sulfoxide diffusion extracellular to periplasm, no gene assigned.
- ATP [cytosol] + H2O [cytosol] + L-Methionine Sulfoxide [periplasm] → ADP [cytosol] + H+ [cytosol] + L-Methionine Sulfoxide [cytosol] + phosphate [cytosol]. L-methionine S-oxide transport via ABC system, periplasmatic, no gene assigned.
- D-Methionine [extracellular space] ⇌ D-Methionine [periplasm]. D-Methionine diffusion extracellular to periplasm, no gene assigned.
- ATP [cytosol] + H2O [cytosol] + D-Methionine [periplasm] → ADP [cytosol] + H+ [cytosol] + D-Methionine [cytosol] + phosphate [cytosol]. D-methionine transport via ABC system, periplasmatic, no gene assigned.
- L-methionine [extracellular space] ⇌ L-methionine [periplasm]. L-methionine diffusion extracellular to periplasm, no gene assigned.
- ATP [cytosol] + H2O [cytosol] + L-methionine [periplasm] → ADP [cytosol] + H+ [cytosol] + L-methionine [cytosol] + phosphate [cytosol]. L-methionine transport via ABC system, periplasmatic, no gene assigned.
- magnesium [extracellular space] ⇌ magnesium [periplasm]. magnesium diffusion extracellular to periplasm, no gene assigned.
- ATP [cytosol] + H2O [cytosol] + magnesium [periplasm] → ADP [cytosol] + H+ [cytosol] + magnesium [cytosol] + phosphate [cytosol]. magnesium transport via ABC system, periplasmatic, no gene assigned.
- magnesium [cytosol] ⇌ magnesium [periplasm]. magnesium transport in/out via permease (no H+), periplasmatic, no gene assigned.
- Menaquinone 8 [cytosol] ⇌ Menaquinone 8 [periplasm]. Menaquinone Secretion/ Uptake (Menaquinone 8), periplasmatic, no gene assigned.
- Menaquinone 8 [extracellular space] ⇌ Menaquinone 8 [periplasm]. Menaquinone 8 diffusion extracellular to periplasm, no gene assigned.
- Mn2+ [extracellular space] ⇌ Mn2+ [periplasm]. Mn2+ diffusion extracellular to periplasm, no gene assigned.
- H+ [periplasm] + Mn2+ [periplasm] → H+ [cytosol] + Mn2+ [cytosol]. manganese transport in via proton symport, periplasmatic, no gene assigned.
- Sodium [extracellular space] ⇌ Sodium [periplasm]. Sodium diffusion extracellular to periplasm, no gene assigned.
- Nicotinate [extracellular space] ⇌ Nicotinate [periplasm]. Nicotinate diffusion extracellular to periplasm, no gene assigned.
- H+ [periplasm] + Sodium [cytosol] → H+ [cytosol] + Sodium [periplasm]. sodium transport out via proton antiport, periplasmatic, no gene assigned.
- H+ [cytosol] + Nicotinamide [cytosol] ⇌ H+ [periplasm] + Nicotinamide [periplasm]. Nicotinamide transport by proton symport reversible, periplasmatic, no gene assigned.
- Nicotinamide [extracellular space] ⇌ Nicotinamide [periplasm]. Nicotinamide diffusion extracellular to periplasm, no gene assigned.
- Nitrosochloramphenicol [extracellular space] ⇌ Nitrosochloramphenicol [periplasm]. Nitrosochloramphenicol diffusion extracellular to periplasm, no gene assigned.
- Nitrosochloramphenicol [periplasm] ⇌ Nitrosochloramphenicol [cytosol]. Nitrosochloramphenicol transport, reversible, hypothetical reaction, periplasmatic, no gene assigned.
- Ammonium [periplasm] ⇌ Ammonium [cytosol]. Transport of Ammonium ion, periplasmatic, no gene assigned.
- Ammonium [extracellular space] ⇌ Ammonium [periplasm]. Ammonium diffusion extracellular to periplasm, no gene assigned.
- NMN [extracellular space] ⇌ NMN [periplasm]. NMN diffusion extracellular to periplasm, no gene assigned.
- Nitrite [extracellular space] ⇌ Nitrite [periplasm]. Nitrite diffusion extracellular to periplasm, no gene assigned.
- Nitrate [extracellular space] ⇌ Nitrate [periplasm]. Nitrate diffusion extracellular to periplasm, no gene assigned.
- Nitrazepam, Benzalin, Neozepam [extracellular space] ⇌ Nitrazepam, Benzalin, Neozepam [periplasm]. Nitrazepam, Benzalin, Neozepam diffusion extracellular to periplasm, no gene assigned.
- Nitrazepam, Benzalin, Neozepam [periplasm] ⇌ Nitrazepam, Benzalin, Neozepam [cytosol]. Nitrazepam transport, reversible, hypothetical reaction, periplasmatic, no gene assigned.
- O2 [periplasm] → O2 [cytosol]. O2 transport in via diffusion, periplasmatic, no gene assigned.
- O2 [extracellular space] ⇌ O2 [periplasm]. O2 diffusion extracellular to periplasm, no gene assigned.
- Lead [extracellular space] ⇌ Lead [periplasm]. Lead diffusion extracellular to periplasm, no gene assigned.
- ATP [cytosol] + H2O [cytosol] + Lead [cytosol] → ADP [cytosol] + H+ [cytosol] + Lead [periplasm] + phosphate [cytosol]. Lead (Pb+2) ABC transporter, periplasmatic, no gene assigned.
- p-Cresol [extracellular space] ⇌ p-Cresol [periplasm]. p-Cresol diffusion extracellular to periplasm, no gene assigned.
- H+ [periplasm] + p-Cresol [periplasm] ⇌ H+ [cytosol] + p-Cresol [cytosol]. p-cresol transport via proton symport, periplasmatic, no gene assigned.
- Protoheme [extracellular space] ⇌ Protoheme [periplasm]. Protoheme diffusion extracellular to periplasm, no gene assigned.
- ATP [cytosol] + H2O [cytosol] + Protoheme [periplasm] → ADP [cytosol] + H+ [cytosol] + Protoheme [cytosol] + phosphate [cytosol]. Heme transport via ABC system, periplasmatic, no gene assigned.
- Pimelate [extracellular space] ⇌ Pimelate [periplasm]. Pimelate diffusion extracellular to periplasm, no gene assigned.
- Pimelate [periplasm] ⇌ Pimelate [cytosol]. pimelate transport via diffusion, reversible, periplasmatic, no gene assigned.
- ATP [cytosol] + H2O [cytosol] + phosphate [periplasm] → ADP [cytosol] + H+ [cytosol] + 2 phosphate [cytosol]. phosphate transport via ABC system, periplasmatic, no gene assigned.
- H+ [periplasm] + phosphate [periplasm] → H+ [cytosol] + phosphate [cytosol]. PIt6b irreversible, periplasmatic, no gene assigned.
- 3 Sodium [periplasm] + phosphate [periplasm] → 3 Sodium [cytosol] + phosphate [cytosol]. PIt7ir, periplasmatic, no gene assigned.
- phosphate [extracellular space] ⇌ phosphate [periplasm]. hydrogenphosphate diffusion extracellular to periplasm, no gene assigned.
- (R)-Pantothenate [extracellular space] ⇌ (R)-Pantothenate [periplasm]. (R)-Pantothenate diffusion extracellular to periplasm, no gene assigned.
- Sodium [periplasm] + (R)-Pantothenate [periplasm] → Sodium [cytosol] + (R)-Pantothenate [cytosol]. Pantothenate sodium symporter, periplasmatic, no gene assigned.
- H+ [cytosol] + Diphosphate [cytosol] → H+ [periplasm] + Diphosphate [periplasm]. Diphosphate export via proton symport, periplasmatic, no gene assigned.
- Diphosphate [extracellular space] ⇌ Diphosphate [periplasm]. Diphosphate diffusion extracellular to periplasm, no gene assigned.
- L-proline [extracellular space] ⇌ L-proline [periplasm]. L-proline diffusion extracellular to periplasm, no gene assigned.
- L-proline [periplasm] ⇌ L-proline [cytosol]. Transport of Proline via Pat4, periplasmatic, no gene assigned.
- H+ [periplasm] + L-proline [periplasm] → H+ [cytosol] + L-proline [cytosol]. L proline transport in via proton symport, periplasmatic, no gene assigned.
- Sodium [periplasm] + L-proline [periplasm] → Sodium [cytosol] + L-proline [cytosol]. Na+/Proline-L Symporter, periplasmatic, no gene assigned.
- Pyruvate [extracellular space] ⇌ Pyruvate [periplasm]. pyruvate diffusion extracellular to periplasm, no gene assigned.
- H+ [periplasm] + Pyruvate [periplasm] ⇌ H+ [cytosol] + Pyruvate [cytosol]. Transport of Pyruvate Reversible via Proton Symport, periplasmatic, no gene assigned.
- Riboflavin [extracellular space] ⇌ Riboflavin [periplasm]. Riboflavin diffusion extracellular to periplasm, no gene assigned.
- H+ [periplasm] + Riboflavin [periplasm] ⇌ H+ [cytosol] + Riboflavin [cytosol]. riboflavin transport in via proton symport reversible, periplasmatic, no gene assigned.
- L-serine [extracellular space] ⇌ L-serine [periplasm]. L-serine diffusion extracellular to periplasm, no gene assigned.
- H+ [periplasm] + L-serine [periplasm] → H+ [cytosol] + L-serine [cytosol]. Major Facilitator (Mfs) Tcdb:2.A.18.8.1, periplasmatic, no gene assigned.
- L-serine [periplasm] ⇌ L-serine [cytosol]. Major Facilitator (Mfs) Tcdb:2.A.1.44.1, periplasmatic, no gene assigned.
- sulfate [extracellular space] ⇌ sulfate [periplasm]. sulfate diffusion extracellular to periplasm, no gene assigned.
- H+ [periplasm] + sulfate [periplasm] ⇌ H+ [cytosol] + sulfate [cytosol]. sulfate transport in via proton symport, periplasmatic, no gene assigned.
- Spermidine [extracellular space] ⇌ Spermidine [periplasm]. Spermidine diffusion extracellular to periplasm, no gene assigned.
- ATP [cytosol] + H2O [cytosol] + Spermidine [periplasm] → ADP [cytosol] + H+ [cytosol] + phosphate [cytosol] + Spermidine [cytosol]. spermidine transport via ABC system, periplasmatic (EC 3.6.3.31), no gene assigned.
- Succinate [extracellular space] ⇌ Succinate [periplasm]. Succinate diffusion extracellular to periplasm, no gene assigned.
- 3 H+ [periplasm] + Succinate [periplasm] → 3 H+ [cytosol] + Succinate [cytosol]. Succintate transport via proton symport (3 H), periplasmatic, no gene assigned.
- H+ [periplasm] + Succinate [periplasm] ⇌ H+ [cytosol] + Succinate [cytosol]. succinate transport via proton symport, periplasmatic, no gene assigned.
- Taurine [extracellular space] ⇌ Taurine [periplasm]. Taurine diffusion extracellular to periplasm, no gene assigned.
- taurocholate [extracellular space] ⇌ taurocholate [periplasm]. Taurocholate diffusion extracellular to periplasm, no gene assigned.
- taurochenodeoxycholate [extracellular space] ⇌ taurochenodeoxycholate [periplasm]. taurochenodeoxycholate diffusion extracellular to periplasm, no gene assigned.
- Taurodeoxycholic acid [extracellular space] ⇌ Taurodeoxycholic acid [periplasm]. Taurodeoxycholic acid diffusion extracellular to periplasm, no gene assigned.
- Thiamin [extracellular space] ⇌ Thiamin [periplasm]. Thiamin diffusion extracellular to periplasm, no gene assigned.
- ATP [cytosol] + H2O [cytosol] + Thiamin [periplasm] → ADP [cytosol] + H+ [cytosol] + phosphate [cytosol] + Thiamin [cytosol]. thiamine transport via ABC system, periplasmatic, no gene assigned.
- Trimethylamine N-oxide [extracellular space] ⇌ Trimethylamine N-oxide [periplasm]. Trimethylamine N-oxide diffusion extracellular to periplasm, no gene assigned.
- trimethylamine [extracellular space] ⇌ trimethylamine [periplasm]. trimethylamine diffusion extracellular to periplasm, no gene assigned.
- L-valine [extracellular space] ⇌ L-valine [periplasm]. L-valine diffusion extracellular to periplasm, no gene assigned.
- ATP [cytosol] + H2O [cytosol] + L-valine [periplasm] → ADP [cytosol] + H+ [cytosol] + phosphate [cytosol] + L-valine [cytosol]. L-valine transport via ABC system, periplasmatic, no gene assigned.

Subsystem: Transport, periplasmatic